Pentose phosphate pathway in Escherichia coli BCE007 MS 11
Subsystem of AGORA2 Escherichia coli BCE007 MS 11, a genome-scale metabolic model of Escherichia coli BCE007 MS 11, version 2.01. It holds 33 reactions and 48 genes.

reaction | equation | compartment | EC | gene rule | PMID
5DGLCNR: 5-dehydro-D-gluconate reductase | 5-Dehydro-D-gluconate + proton + Nicotinamide adenine dinucleotide phosphate - reduced <-> D-gluconate + Nicotinamide adenine dinucleotide phosphate | cytosol | 1.1.1.69 | ECBCE007MS11_RS02550 or WP_001395231.1 | -
GLCND: Gluconate dehydratase | D-gluconate -> 2-Dehydro-3-deoxy-D-gluconate + Water | cytosol | 4.2.1.39 | WP_001273790.1 | -
GNK: gluconokinase | ATP + D-gluconate -> 6-Phospho-D-gluconate + ADP + proton | cytosol | 2.7.1.12 | (WP_000108330.1 or ECBCE007MS11_RS02540 or ECBCE007MS11_RS06500) or (ECBCE007MS11_RS06500 or WP_000108330.1 or ECBCE007MS11_RS02540) | -
EDD: 6-phosphogluconate dehydratase | 6-Phospho-D-gluconate -> 2-Dehydro-3-deoxy-D-gluconate 6-phosphate + Water | cytosol | 4.2.1.12 | 1116113.3.2128_2.peg | -
EDA: 2-dehydro-3-deoxy-phosphogluconate aldolase | 2-Dehydro-3-deoxy-D-gluconate 6-phosphate -> Glyceraldehyde 3-phosphate + Pyruvate | cytosol | 4.1.2.14 | - | -
DRPAr: 2-Deoxy-D-ribose-5-phosphate acetaldehyde-lyase | 2-deoxy-D-ribose 5-phosphate(2-) <-> Acetaldehyde + Glyceraldehyde 3-phosphate | cytosol | 4.1.2.4 | ECBCE007MS11_RS24435 | -
TALA: Transaldolase | Glyceraldehyde 3-phosphate + Sedoheptulose 7-phosphate <-> D-Erythrose 4-phosphate + D-Fructose 6-phosphate | cytosol | 2.2.1.2 | 1116113.3.2771_41.peg or 1116113.3.58_41.peg | -
FBA3: Sedoheptulose 1,7-bisphosphate D-glyceraldehyde-3-phosphate-lyase | Sedoheptulose 1,7-bisphosphate <-> Dihydroxyacetone phosphate + D-Erythrose 4-phosphate | cytosol | 4.1.2.13 | ECBCE007MS11_RS09630 or ECBCE007MS11_RS13695 or WP_000440781.1 | -
TKT2: Transketolase | D-Erythrose 4-phosphate + D-xylulose 5-phosphate(2-) <-> D-Fructose 6-phosphate + Glyceraldehyde 3-phosphate | cytosol | 2.2.1.1 | 1116113.3.2772_42.peg or 1116113.3.3305_42.peg | -
TDPGAT: D-xylulose-5-phosphate:thiamin diphosphate glycolaldehydetransferase | proton + Thiamine diphosphate + D-xylulose 5-phosphate(2-) <-> alpha,beta-Dihydroxyethyl-ThDP + Glyceraldehyde 3-phosphate | cytosol | - | WP_000006794.1 | -
TKT1: Transketolase | alpha-D-Ribose 5-phosphate + D-xylulose 5-phosphate(2-) <-> Glyceraldehyde 3-phosphate + Sedoheptulose 7-phosphate | cytosol | 2.2.1.1 | 1116113.3.2772_42.peg or 1116113.3.3305_42.peg | -
PFK_3: ATPSedoheptulose 7-phosphate 1-phosphotransferase | ATP + Sedoheptulose 7-phosphate -> ADP + proton + Sedoheptulose 1,7-bisphosphate | cytosol | 2.7.1.11 | ECBCE007MS11_RS04400 | -
GND: Phosphogluconate Dehydrogenase | 6-Phospho-D-gluconate + Nicotinamide adenine dinucleotide phosphate -> Carbon dioxide + Nicotinamide adenine dinucleotide phosphate - reduced + D-ribulose 5-phosphate(2-) | cytosol | 1.1.1.351, 1.1.1.44 | 1116113.3.2341_18.peg | -
RPE: Ribulose 5-Phosphate 3-Epimerase | D-ribulose 5-phosphate(2-) <-> D-xylulose 5-phosphate(2-) | cytosol | 5.1.3.1 | WP_000816280.1 or ECBCE007MS11_RS06755 | -
RPI: Ribose-5-Phosphate Isomerase | alpha-D-Ribose 5-phosphate <-> D-ribulose 5-phosphate(2-) | cytosol | 5.3.1.6 | - | -
DRBK: Deoxyribokinase | ATP + 2-deoxy-D-ribose -> 2-deoxy-D-ribose 5-phosphate(2-) + ADP + proton | cytosol | 2.7.1.15 | ECBCE007MS11_RS05205 or WP_001300603.1 or ECBCE007MS11_RS02460 or WP_000621647.1 | -
r0570: 2-Deoxy-D-Ribose 1-Phosphate 1, 5-Phosphomutase Ec:5.4.2.7 | 2-Deoxy-D-ribose 1-phosphate <-> 2-deoxy-D-ribose 5-phosphate(2-) | cytosol | 5.4.2.7 | (WP_000816471.1 or ECBCE007MS11_RS24425 or WP_000090611.1) or (ECBCE007MS11_RS01840 or ECBCE007MS11_RS03150) | -
G6PBDH: beta-D-Glucose-6-phosphateNADP+ 1-oxoreductase | beta-D-glucose 6-phosphate + Nicotinamide adenine dinucleotide phosphate <-> 6-phospho-D-glucono-1,5-lactone + proton + Nicotinamide adenine dinucleotide phosphate - reduced | cytosol | 1.1.1.49 | 1116113.3.2129_46.peg | -
PGL: 6-Phosphogluconolactonase | 6-phospho-D-glucono-1,5-lactone + Water -> 6-Phospho-D-gluconate + proton | cytosol | 3.1.1.31 | 1116113.3.1005_32.peg | -
G6PDH2: glucose 6-phosphate dehydrogenase | D-Glucose 6-phosphate + Nicotinamide adenine dinucleotide phosphate -> 6-phospho-D-glucono-1,5-lactone + proton + Nicotinamide adenine dinucleotide phosphate - reduced | cytosol | - | 1116113.3.2129_46.peg | -
GLCDepp: Glucose dehydrogenase (ubiquinone-8 as acceptor), periplasmatic | D-glucose [periplasm] + Water [periplasm] + Ubiquinone-8 [cytosol] -> D-gluconate [periplasm] + proton [periplasm] + Ubiquinol-8 [cytosol] | several | - | - | -
GLUORi: D-glucose:ubiquinone oxidoreductase | D-glucose + Ubiquinone-8 -> Gluconolactone + Ubiquinol-8 | cytosol | - | WP_001393627.1 | -
GNOXmq: beta-D-Glucose:quinone 1-oxoreductase (menaquinone) | beta D-glucose + Menaquinone 8 <-> Gluconolactone + Menaquinol 8 | cytosol | - | 1116113.3.178_17.peg | -
GNOXuqi: beta-D-Glucose:quinone 1-oxoreductase (ubiquinone), irreversible | beta D-glucose + Ubiquinone-8 -> Gluconolactone + Ubiquinol-8 | cytosol | - | 1116113.3.178_17.peg | -
HMR_9800: ATP:Sedoheptulose 1-Phosphotransferase | Sedoheptulose + ATP <-> Sedoheptulose 1-phosphate + ADP + proton | cytosol | 2.7.1.3 | ECBCE007MS11_RS04100 | -
IDOND: L-idonate 5-dehydrogenase | 5-Dehydro-D-gluconate + proton + Nicotinamide adenine dinucleotide - reduced <-> L-Idonate + Nicotinamide adenine dinucleotide | cytosol | 1.1.1.264 | (WP_001395232.1 or ECBCE007MS11_RS02545) or (ECBCE007MS11_RS02545 or WP_001395232.1) | -
IDOND2: L-indonate 5-dehydrogenase (NADP) | 5-Dehydro-D-gluconate + proton + Nicotinamide adenine dinucleotide phosphate - reduced -> L-Idonate + Nicotinamide adenine dinucleotide phosphate | cytosol | 1.1.1.264 | (WP_001395232.1 or ECBCE007MS11_RS02545) or (WP_001395232.1 or ECBCE007MS11_RS02545) | -
PPM: Phosphopentomutase | alpha-D-Ribose 1-phosphate <-> alpha-D-Ribose 5-phosphate | cytosol | 5.4.2.-, 5.4.2.2, 5.4.2.7 | (WP_000090611.1 or ECBCE007MS11_RS24425 or WP_000816471.1) or (ECBCE007MS11_RS17010 or WP_000775794.1) or (ECBCE007MS11_RS03150 or ECBCE007MS11_RS01840) | -
PRPPS: Phosphoribosylpyrophosphate Synthetase | ATP + alpha-D-Ribose 5-phosphate <-> AMP + proton + 5-Phospho-alpha-D-ribose 1-diphosphate | cytosol | 2.7.6.1 | ECBCE007MS11_RS17720 or WP_001298109.1 | -
RBK: Ribokinase | ATP + D-ribose -> ADP + proton + alpha-D-Ribose 5-phosphate | cytosol | 2.7.1.15 | WP_001300603.1 or ECBCE007MS11_RS05205 or ECBCE007MS11_RS02460 or WP_000621647.1 | -
RBK_D: D-Ribulokinase | ATP + D-ribulose -> ADP + proton + D-ribulose 5-phosphate(2-) | cytosol | 2.7.1.47 | (WP_000156561.1 or WP_000951769.1 or ECBCE007MS11_RS24000) or ECBCE007MS11_RS13705 or (ECBCE007MS11_RS13660 or WP_001195568.1) | -
RBK_L1: L-ribulokinase (L-ribulose) | ATP + L-Ribulose -> ADP + proton + L-Ribulose 5-phosphate | cytosol | 2.7.1.16 | ECBCE007MS11_RS24000 or WP_000156561.1 or WP_000951769.1 | -
XYLK: Xylulokinase | ATP + D-xylulose -> ADP + proton + D-xylulose 5-phosphate(2-) | cytosol | 2.7.1.17 | ECBCE007MS11_RS06215 or ECBCE007MS11_RS13730 | -